Histidine metabolism in Enterococcus faecalis HIP11704
Subsystem of AGORA2 Enterococcus faecalis HIP11704, a genome-scale metabolic model of Enterococcus faecalis HIP11704, version 2.01. It holds 4 reactions and 4 genes.

- N-Formimidoyl-L-glutamate + H2O + H+ -> Formamide + L-glutamate in the cytosol. formimidoylglutamase (EC 3.5.3.8), encoded by EFHG_RS18250.
- L-histidine -> Ammonium + Urocanate in the cytosol. Histidase (EC 4.3.1.3), encoded by WP_002382341.1.
- H2O + imidazole-4-acetaldehyde + NAD+ -> 2 H+ + imidazol-4-ylacetate + NADH in the cytosol. Imidazole Acetaldeyde Dehydrogenase (EC 1.2.1.3), encoded by WP_002356250.1.
- H2O + N-Formyl-L-aspartate <-> L-aspartate + Formate in the cytosol. N-Formyl-L-aspartate amidohydrolase, encoded by EFHG_RS08815.

Genes: EFHG_RS18250, WP_002382341.1, WP_002356250.1, EFHG_RS08815